blankName (saracardoso/Metabolic_Models): Beta oxidation of unsaturated fatty acids (n-9) (peroxisomal)
Organism: Homo sapiens
38 reactions and 9 genes.

- hexacosenoyl-CoA + O2 => H2O2 + trans,cis-2,17-hexacosadienoyl-CoA in the peroxisome. MAR03326 (EC 1.3.3.6), encoded by ACOX3 or ACOX1.
- H2O + trans,cis-2,17-hexacosadienoyl-CoA => 3(S)-hydroxy-hexacosenoyl-CoA in the peroxisome. MAR03327 (EC 4.2.1.17), encoded by HADHA and EHHADH and ECI1 and ECI2.
- 3(S)-hydroxy-hexacosenoyl-CoA + NAD+ => 3-oxo-hexacosenoyl-CoA + H+ + NADH in the peroxisome. MAR03328 (EC 1.1.1.35, 1.1.1.211), encoded by ACAA1 and EHHADH and HSD17B4.
- 3-oxo-hexacosenoyl-CoA + CoA => (15Z)-tetracosenoyl-CoA + acetyl-CoA in the peroxisome. MAR03329 (EC 2.3.1.16), encoded by ACAA1 and MYO5B.
- (15Z)-tetracosenoyl-CoA + O2 => H2O2 + trans,cis-2,15-tetracosadienoyl-CoA in the peroxisome. MAR03330 (EC 1.3.3.6), encoded by ACOX3 or ACOX1.
- H2O + trans,cis-2,15-tetracosadienoyl-CoA => 3(S)-hydroxy-cis-15-tetracosaenoyl-CoA in the peroxisome. MAR03331 (EC 4.2.1.17), encoded by HADHA and EHHADH and ECI1 and ECI2.
- 3(S)-hydroxy-cis-15-tetracosaenoyl-CoA + NAD+ => 3-oxo-cis-15-tetracosaenoyl-CoA + H+ + NADH in the peroxisome. MAR03332 (EC 1.1.1.35, 1.1.1.211), encoded by ACAA1 and EHHADH and HSD17B4.
- 3-oxo-cis-15-tetracosaenoyl-CoA + CoA => (13Z)-docosenoyl-CoA + acetyl-CoA in the peroxisome. MAR03333 (EC 2.3.1.16), encoded by ACAA1 and MYO5B.
- (13Z)-docosenoyl-CoA + O2 => H2O2 + trans,cis-2,13-docosadienoyl-CoA in the peroxisome. MAR03334 (EC 1.3.3.6), encoded by ACOX3 or ACOX1.
- H2O + trans,cis-2,13-docosadienoyl-CoA => 3(S)-hydroxy-13-cis-docosenoyl-CoA in the peroxisome. MAR03335 (EC 4.2.1.17), encoded by HADHA and EHHADH and ECI1 and ECI2.
- 3(S)-hydroxy-13-cis-docosenoyl-CoA + NAD+ => 3-oxo-13cis-docosenoyl-CoA + H+ + NADH in the peroxisome. MAR03336 (EC 1.1.1.35, 1.1.1.211), encoded by ACAA1 and EHHADH and HSD17B4.
- 3-oxo-13cis-docosenoyl-CoA + CoA => (11Z)-eicosenoyl-CoA + acetyl-CoA in the peroxisome. MAR03337 (EC 2.3.1.16), encoded by ACAA1 and MYO5B.
- (11Z)-eicosenoyl-CoA + O2 => H2O2 + trans,cis-2,11-eicosadienoyl-CoA in the peroxisome. MAR03338 (EC 1.3.3.6), encoded by ACOX3 or ACOX1.
- H2O + trans,cis-2,11-eicosadienoyl-CoA => 3(S)-hydroxy-11-cis-eicosenoyl-CoA in the peroxisome. MAR03339 (EC 4.2.1.17), encoded by HADHA and EHHADH and ECI1 and ECI2.
- 3(S)-hydroxy-11-cis-eicosenoyl-CoA + NAD+ => 3-oxo-11-cis-eicosenoyl-CoA + H+ + NADH in the peroxisome. MAR03340 (EC 1.1.1.35, 1.1.1.211), encoded by ACAA1 and EHHADH and HSD17B4.
- 3-oxo-11-cis-eicosenoyl-CoA + CoA => acetyl-CoA + oleoyl-CoA in the peroxisome. MAR03341 (EC 2.3.1.16), encoded by ACAA1 and MYO5B.
- O2 + oleoyl-CoA => H2O2 + trans,cis-octadeca-2,9-dienoyl-CoA in the peroxisome. MAR03342 (EC 1.3.3.6), encoded by ACOX3 or ACOX1.
- H2O + trans,cis-octadeca-2,9-dienoyl-CoA => (S)-3-hydroxyoleyleoyl-CoA in the peroxisome. MAR03343 (EC 4.2.1.17), encoded by HADHA and EHHADH and ECI1 and ECI2.
- (S)-3-hydroxyoleyleoyl-CoA + NAD+ => 3-oxooleoyl-CoA + H+ + NADH in the peroxisome. MAR03344 (EC 1.1.1.35, 1.1.1.211), encoded by ACAA1 and EHHADH and HSD17B4.
- 3-oxooleoyl-CoA + CoA => 7-hexadecenoyl-CoA + acetyl-CoA in the peroxisome. MAR03345 (EC 2.3.1.16), encoded by ACAA1 and MYO5B.
- 7-hexadecenoyl-CoA + O2 => H2O2 + trans,cis-hexadeca-2,7-dienoyl-CoA in the peroxisome. MAR03346 (EC 1.3.3.6), encoded by ACOX3 or ACOX1. PMID 1047780, 8973539, 11135616.
- H2O + trans,cis-hexadeca-2,7-dienoyl-CoA => (S)-3-hydroxy-7-hexadecenoyl-CoA in the peroxisome. MAR03347 (EC 4.2.1.17), encoded by HADHA and EHHADH and ECI1 and ECI2. PMID 9920399, 10407780, 9568246, 7923814.
- (S)-3-hydroxy-7-hexadecenoyl-CoA + NAD+ => 3-oxo-7-hexadecenoyl-CoA + H+ + NADH in the peroxisome. MAR03348 (EC 1.1.1.35, 1.1.1.211), encoded by ACAA1 and EHHADH and HSD17B4. PMID 7923814, 8319713, 11427448, 9920399.
- 3-oxo-7-hexadecenoyl-CoA + CoA => 5-tetradecenoyl-CoA + acetyl-CoA in the peroxisome. MAR03349 (EC 2.3.1.16), encoded by ACAA1 and MYO5B. PMID 7923814, 9920399, 9568246.
- 5-tetradecenoyl-CoA + O2 => H2O2 + trans,cis-myristo-2,5-dienoyl-CoA in the peroxisome. MAR03350 (EC 1.3.3.6), encoded by ACOX3 or ACOX1. PMID 1047780, 8973539, 11135616.
- H2O + trans,cis-myristo-2,5-dienoyl-CoA => cis-(3S)-hydroxytetradec-5-enoyl-CoA in the peroxisome. MAR03351 (EC 4.2.1.17), encoded by HADHA and EHHADH and ECI1 and ECI2. PMID 9568246, 7923814, 9920399, 10407780.
- cis-(3S)-hydroxytetradec-5-enoyl-CoA + NAD+ => 3-oxomyrist-5-enoyl-CoA + H+ + NADH in the peroxisome. MAR03352 (EC 1.1.1.35, 1.1.1.211), encoded by ACAA1 and EHHADH and HSD17B4. PMID 8319713, 11427448, 9920399, 7923814.
- 3-oxomyrist-5-enoyl-CoA + CoA => (3Z)-dodecenoyl-CoA + acetyl-CoA in the peroxisome. MAR03353 (EC 2.3.1.16), encoded by ACAA1 and MYO5B. PMID 9920399, 9568246, 7923814.
- (2E)-dodecenoyl-CoA <=> (3Z)-dodecenoyl-CoA in the peroxisome. MAR03355 (EC 5.3.3.8), encoded by HADHA and EHHADH and ECI1 and ECI2. PMID 8486162. Rhea 23719, 23716; KEGG R04100; MetaNetX MNXR97183.
- O2 + palmitoleoyl-CoA => H2O2 + trans,cis-hexadeca-2,9-dienoyl-CoA in the peroxisome. MAR03364 (EC 1.3.3.6), encoded by ACOX3 or ACOX1. PMID 1047780, 8973539, 11135616.
- H2O + trans,cis-hexadeca-2,9-dienoyl-CoA => (S)-3-hydroxypalmitoleoyl-CoA in the peroxisome. MAR03365 (EC 4.2.1.17), encoded by HADHA and EHHADH and ECI1 and ECI2. PMID 9920399, 10407780, 9568246, 7923814.
- (S)-3-hydroxypalmitoleoyl-CoA + NAD+ => 3-oxopalmitoleoyl-CoA + H+ + NADH in the peroxisome. MAR03367 (EC 1.1.1.35, 1.1.1.211), encoded by ACAA1 and EHHADH and HSD17B4. PMID 7923814, 8319713, 11427448, 9920399.
- 3-oxopalmitoleoyl-CoA + CoA => (7Z)-tetradecenoyl-CoA + acetyl-CoA in the peroxisome. MAR03368 (EC 2.3.1.16), encoded by ACAA1 and MYO5B. PMID 7923814, 9920399, 9568246.
- (7Z)-tetradecenoyl-CoA + O2 => H2O2 + trans,cis-myristo-2,7-dienoyl-CoA in the peroxisome. MAR03369 (EC 1.3.3.6), encoded by ACOX3 or ACOX1. PMID 1047780, 8973539, 11135616.
- H2O + trans,cis-myristo-2,7-dienoyl-CoA => cis-(3S)-hydroxytetradec-7-enoyl-CoA in the peroxisome. MAR03370 (EC 4.2.1.17), encoded by HADHA and EHHADH and ECI1 and ECI2. PMID 9568246, 7923814, 9920399, 10407780.
- cis-(3S)-hydroxytetradec-7-enoyl-CoA + NAD+ => 3-oxomyrist-7-enoyl-CoA + H+ + NADH in the peroxisome. MAR03372 (EC 1.1.1.35, 1.1.1.211), encoded by ACAA1 and EHHADH and HSD17B4. PMID 8319713, 11427448, 9920399, 7923814.
- 3-oxomyrist-7-enoyl-CoA + CoA => (5Z)-dodecenoyl-CoA + acetyl-CoA in the peroxisome. MAR03373 (EC 2.3.1.16), encoded by ACAA1 and MYO5B. PMID 9920399, 9568246, 7923814.
- (2E)-dodecenoyl-CoA <=> (5Z)-dodecenoyl-CoA in the peroxisome. MAR03375 (EC 5.3.3.8), encoded by HADHA and EHHADH and ECI1 and ECI2.